KBase model GCF_000177635.2: Transport, Inner Membrane
Organism: Desulfurispirillum indicum S5
15 reactions and 7 genes.
The model file names no subsystems; reactions are grouped by the subsystem or pathway that their identifiers have in BiGG, VMH, KEGG or MetaCyc, so a group may be only a fragment of its pathway.

reaction | equation | compartment | EC | gene rule | PMID
Cob(1)alamin transport via ABC system | H2O [cytosol] + ATP [cytosol] + Cbl [extracellular space] → ADP [cytosol] + Phosphate [cytosol] + H+ [cytosol] + Cbl [cytosol] | several | 3.6.3.33 | SELIN_RS08305 and SELIN_RS08295 and SELIN_RS08300 | -
D-glucosamine transport via PEP:Pyr PTS | Phosphoenolpyruvate [cytosol] + GLUM [extracellular space] ⇌ Pyruvate [cytosol] + D-Glucosamine phosphate [cytosol] | several | - | SELIN_RS09785 | -
D-fructose transport via PEP:Pyr PTS | Phosphoenolpyruvate [cytosol] + D-Fructose [extracellular space] ⇌ Pyruvate [cytosol] + D-fructose-1-phosphate [cytosol] | several | - | SELIN_RS09785 | -
mannitol transport via PEP:Pyr PTS | Phosphoenolpyruvate [cytosol] + D-Mannitol [extracellular space] ⇌ Pyruvate [cytosol] + D-mannitol-1-phosphate [cytosol] | several | - | SELIN_RS09785 | -
maltose transport via PEP:Pyr PTS | Phosphoenolpyruvate [cytosol] + Maltose [extracellular space] ⇌ Pyruvate [cytosol] + maltose-6-phosphate [cytosol] | several | - | SELIN_RS09785 | -
sucrose transport via PEP:Pyr PTS | Phosphoenolpyruvate [cytosol] + Sucrose [extracellular space] ⇌ Pyruvate [cytosol] + 6-Phosphosucrose [cytosol] | several | - | SELIN_RS09785 | -
Galactitol transport via PEP:Pyr PTS | Phosphoenolpyruvate [cytosol] + Dulcose [extracellular space] ⇌ Pyruvate [cytosol] + Galactitol 1-phosphate [cytosol] | several | - | SELIN_RS09785 | -
N-Acetyl-D-glucosamine transport via PEP:Pyr PTS | Phosphoenolpyruvate [cytosol] + N-Acetyl-D-glucosamine [extracellular space] ⇌ Pyruvate [cytosol] + N-Acetyl-D-glucosamine 6-phosphate [cytosol] | several | - | SELIN_RS09785 | -
arbutin transport via PEP:Pyr PTS | Phosphoenolpyruvate [cytosol] + Ursin [extracellular space] ⇌ Pyruvate [cytosol] + Arbutin-6P [cytosol] | several | - | SELIN_RS09785 | -
D-sorbitol transport via PEP:Pyr PTS | Phosphoenolpyruvate [cytosol] + Sorbitol [extracellular space] ⇌ Pyruvate [cytosol] + Sorbitol 6-phosphate [cytosol] | several | - | SELIN_RS09785 | -
D-mannose transport via PEP:Pyr PTS | Phosphoenolpyruvate [cytosol] + D-Mannose [extracellular space] ⇌ Pyruvate [cytosol] + D-mannose-6-phosphate [cytosol] | several | - | SELIN_RS14135 and SELIN_RS09785 and SELIN_RS09760 | -
D-glucose transport via PEP:Pyr PTS | D-Glucose [extracellular space] + Phosphoenolpyruvate [cytosol] ⇌ Pyruvate [cytosol] + D-glucose-6-phosphate [cytosol] | several | - | SELIN_RS09785 | -
trehalose transport via PEP:Pyr PTS | Phosphoenolpyruvate [cytosol] + TRHL [extracellular space] ⇌ Pyruvate [cytosol] + Trehalose 6-phosphate [cytosol] | several | - | SELIN_RS09785 | -
formate transport in via proton symport | Formate [extracellular space] + H+ [extracellular space] ⇌ Formate [cytosol] + H+ [cytosol] | several | - | SELIN_RS13095 | -
manganese transport in via proton symport | Mn2+ [extracellular space] + H+ [extracellular space] → Mn2+ [cytosol] + H+ [cytosol] | several | 2.A.55.-.- | - | -